725.21 (emmamglass/PATHGENN): Pentose phosphate pathway
Organism: Haemophilus influenzae biotype aegyptius
13 reactions and 18 genes.
The model file names no subsystems; reactions are grouped by the subsystem or pathway that their identifiers have in BiGG, VMH, KEGG or MetaCyc, so a group may be only a fragment of its pathway.
The model names genes by KEGG entries, such as hif:HIBPF_18270. These are probably homologs, not this organism's own genes.

1. Ribokinase, EC 2.7.1.15
   D-Ribose + ATP ⇌ ribose-5-phosphate + ADP + H+  (cytosol)
   Genes: hif:HIBPF_18270 or eclo:ENC_28190 or pvg:CRN77_11395 or mbj:KQ51_01759

2. 5-phosphoribose isomerase, EC 5.3.1.6
   ribose-5-phosphate ⇌ D-Ribulose5-phosphate  (cytosol)
   Genes: pcay:FRD00_24375 or hif:HIBPF_18650

3. Phosphogluconate Dehydrogenase (Decarboxylating), EC 1.1.1.351, 1.1.1.44
   6-Phospho-D-gluconate + NADP ⇌ NADPH + CO2 + D-Ribulose5-phosphate  (cytosol)
   Genes: hin:HI0553 or mkr:MKOR_00050

4. Erythrose-4-Phosphate Epimerase, EC 5.1.3.1
   D-Ribulose5-phosphate ⇌ D-Xylulose5-phosphate  (cytosol)
   Genes: hif:HIBPF_17620

5. Transketolase, EC 2.2.1.1
   D-Xylulose5-phosphate + alpha-D-Ribose 5-phosphate ⇌ Glyceraldehyde3-phosphate + Sedoheptulose7-phosphate  (cytosol)
   Genes: apv:Apar_0129 or hif:HIBPF_12350

6. Transaldolase, EC 2.2.1.2
   Glyceraldehyde3-phosphate + Sedoheptulose7-phosphate ⇌ D-Erythrose4-phosphate + D-fructose-6-phosphate  (cytosol)
   Genes: hif:HIBPF_11480

7. D-Fructose 6-phosphate:D-glyceraldehyde-3-phosphate glycolaldehyde transferase, EC 2.2.1.1
   D-Xylulose5-phosphate + D-Erythrose4-phosphate ⇌ 6-O-phosphonato-beta-D-fructofuranose + Glyceraldehyde3-phosphate  (cytosol)
   Genes: apv:Apar_0129 or hif:HIBPF_12350

8. 2-Deoxy-D-Ribose-5-Phosphate Acetaldehyde-Lyase (D-Glyceraldehyde-3-Phosphate-Forming), EC 4.1.2.4
   deoxyribose-5-phosphate ⇌ Acetaldehyde + Glyceraldehyde3-phosphate  (cytosol)
   Genes: hif:HIBPF_11570 or tid:Thein_0176

9. 5-phosphoribose pyrophosphorylase, EC 2.7.6.1
   ATP + ribose-5-phosphate ⇌ AMP + H+ + PRPP  (cytosol)
   Genes: hin:HI1609

10. Deoxyribokinase, EC 2.7.1.15
   deoxyribose-5-phosphate + ADP + H+ ⇌ Thyminose + ATP  (cytosol)
   Genes: hif:HIBPF_18270 or eclo:ENC_28190 or pvg:CRN77_11395 or mbj:KQ51_01759

11. Phosphoglucomutase, EC 5.4.2.2, 5.4.2.7
   Ribose 1-phosphate ⇌ alpha-D-Ribose 5-phosphate  (cytosol)
   Genes: salx:SALLE_v1c03860

12. 6-phosphoglucose dehydrogenase, EC 1.1.1.49
   NADP + beta-D-Glucose 6-phosphate ⇌ NADPH + H+ + 6-phospho-D-glucono-1-5-lactone  (cytosol)
   Genes: hif:HIBPF_17700

13. 6-Phosphogluconolactonase, EC 3.1.1.31
   6-phospho-D-glucono-1-5-lactone + H2O ⇌ H+ + 6-Phospho-D-gluconate  (cytosol)
   Genes: hif:HIBPF_17710

Genes: hif:HIBPF_18270, eclo:ENC_28190, pvg:CRN77_11395, mbj:KQ51_01759, hif:HIBPF_11480, apv:Apar_0129, hif:HIBPF_12350, salx:SALLE_v1c03860, pcay:FRD00_24375, hif:HIBPF_18650, hin:HI0553, mkr:MKOR_00050, hif:HIBPF_11570, tid:Thein_0176, hif:HIBPF_17710, hin:HI1609, hif:HIBPF_17700, hif:HIBPF_17620